Phenylalanine metabolism in Streptococcus thermophilus (strain ATCC BAA-250 / LMG 18311)
Subsystem of Path2Models BMID000000141855, a genome-scale metabolic model of Streptococcus thermophilus (strain ATCC BAA-250 / LMG 18311). It holds 10 reactions and 12 genes.
The model assigns no subsystems; reactions are grouped by the KEGG pathway of their KEGG reaction, so a group may be only a fragment of its pathway. Arrows are two-way because the pipeline did not curate directions.

1. acetaldehyde:NAD+ oxidoreductase (CoA-acetylating) (MNXR353_i), EC 1.2.1.10
   H(+) + NADH(2-) + acetyl-CoA(4-) ⇌ CoA + acetaldehyde + NAD(+)  (intracellular)
   Genes: stu1881 or stu1882 or stu1884

2. (S)-3-hydroxyacyl-CoA:NAD+ oxidoreductase (MNXR60328_i), EC 1.1.1.157, 1.1.1.35
   H(+) + NADH(2-) + 3-oxoadipyl-CoA(5-) ⇌ 3-hydroxyadipyl-CoA + NAD(+)  (intracellular)

3. Phenylethylalcohol:NAD+ oxidoreductase (MNXR15084_i), EC 1.1.1.1, 1.1.1.90
   H(+) + NADH(2-) + phenylacetaldehyde ⇌ 2-phenylethanol + NAD(+)  (intracellular)
   Genes: MetaCyc_GI6K_887_MONOMER or MetaCyc_GI6K_888_MONOMER or MetaCyc_GI6K_889_MONOMER or MetaCyc_GI6K_940_MONOMER

4. 2-oxepin-2(3H)-ylideneacetyl-CoA hydrolyase (MNXR61239_i), EC 3.7.1.16
   H2O + oxepin-CoA ⇌ 3-oxo-5,6-dehydrosuberyl-CoA semialdehyde  (intracellular)

5. 3-oxo-5,6-dehydrosuberyl-CoA semialdehyde:NADP+ oxidoreductase (MNXR61234_i), EC 1.17.1.7
   H2O + 3-oxo-5,6-dehydrosuberyl-CoA semialdehyde + NADP(+) ⇌ 2 H(+) + 3-oxo-5,6-dehydrosuberyl-CoA + NADPH  (intracellular)

6. 2-(1,2-epoxy-1,2-dihydrophenyl)acetyl-CoA isomerase (MNXR19039_i), EC 5.3.3.18
   oxepin-CoA ⇌ 2-(1,2-epoxy-1,2-dihydrophenyl)acetyl-CoA  (intracellular)
   Genes: MetaCyc_GI6K_435_MONOMER

7. phenylacetyl-CoA:oxygen oxidoreductase (1,2-epoxidizing) (MNXR19040_i), EC 1.14.13.149
   H2O + 2-(1,2-epoxy-1,2-dihydrophenyl)acetyl-CoA + NADP(+) ⇌ H(+) + dioxygen + phenylacetyl-CoA(4-) + NADPH  (intracellular)

8. Phenylacetate:CoA ligase (MNXR4073_i), EC 6.2.1.-, 6.2.1.30
   diphosphate(3-) + AMP + phenylacetyl-CoA(4-) ⇌ CoA + ATP + phenylacetate  (intracellular)

9. L-Phenylalanine:2-oxoglutarate aminotransferase (MNXR32168_i), EC 2.6.1.1, 2.6.1.24, 2.6.1.42, 2.6.1.5, 2.6.1.57, 2.6.1.58, 2.6.1.60, 2.6.1.7, 2.6.1.9
   2-oxoglutarate + L-phenylalanine ⇌ keto-phenylpyruvate + L-glutamate  (intracellular)
   Genes: MetaCyc_GI6K_833_MONOMER or MetaCyc_GI6K_47_MONOMER

10. N-Benzoylglycine amidohydrolase (MNXR3787_i), EC 3.5.1.32
   benzoate + glycine ⇌ N-benzoylglycine + H2O  (intracellular)
   Genes: MetaCyc_GI6K_596_MONOMER or MetaCyc_GI6K_1787_MONOMER

Genes: stu1881, stu1882, stu1884, MetaCyc_GI6K_435_MONOMER, MetaCyc_GI6K_833_MONOMER, MetaCyc_GI6K_47_MONOMER, MetaCyc_GI6K_887_MONOMER, MetaCyc_GI6K_888_MONOMER, MetaCyc_GI6K_889_MONOMER, MetaCyc_GI6K_940_MONOMER, MetaCyc_GI6K_596_MONOMER, MetaCyc_GI6K_1787_MONOMER